(S)-lactate fermentation to propanoate, acetate and hydrogen in an organism or community that the file does not name
Subsystem of Bl_obeum_A2162 (cumbof/muODE), a genome-scale metabolic model of an organism or community that the file does not name. It holds 7 reactions and 6 genes.

- Pyruvate + CoA -> Acetyl-CoA + Formate in the cytosol. Acetyl-CoA:formate C-acetyltransferase (EC 2.3.1.54), encoded by NZ_DS483515_1_132. KEGG R00212; MetaNetX MNXR102514.
- Phosphate + Acetyl-CoA <-> CoA + Acetylphosphate in the cytosol. acetyl-CoA:phosphate acetyltransferase (EC 2.3.1.8), encoded by NZ_DS483517_1_49. KEGG R00230; MetaNetX MNXR103319.
- ATP + Acetate <-> ADP + Acetylphosphate in the cytosol. ATP:acetate phosphotransferase (EC 2.7.2.1), encoded by NZ_DS483516_1_96. KEGG R00315; MetaNetX MNXR95269.
- L-Malate <-> H2O + Fumarate in the cytosol. (S)-malate hydro-lyase (fumarate-forming) (EC 4.2.1.2), encoded by NZ_DS483517_1_16 or NZ_DS483517_1_17. KEGG R01082; MetaNetX MNXR99705.
- ATP + Propionate <-> ADP + Propionyl phosphate in the cytosol. ATP:propanoate phosphotransferase (EC 2.7.2.15, 2.7.2.1), encoded by NZ_DS483516_1_96. KEGG R01353; MetaNetX MNXR106946.
- CoA + 2-Oxobutyrate -> Formate + Propionyl-CoA in the cytosol. propanoyl-CoA:formate C-propanoyltransferase (EC 2.3.1.54), encoded by NZ_DS483515_1_132. KEGG R06987; MetaNetX MNXR102135.
- H+ + L-methylmalonyl-CoA -> CO2 + Propionyl-CoA in the cytosol. methylmalonyl-CoA carboxy-lyase (EC 4.1.1.9), encoded by NZ_DS483517_1_388.

Genes: NZ_DS483515_1_132, NZ_DS483517_1_49, NZ_DS483516_1_96, NZ_DS483517_1_16, NZ_DS483517_1_17, NZ_DS483517_1_388